Organism: Rattus norvegicus
Category: Metabolic

## Summary
A triglyceride (TG, triacylglycerol, TAG, or triacylglyceride) is an ester derived from glycerol and three fatty acids. Triglycerides are the main constituents of body fat in humans and other animals, as well as vegetable fat. They are also present in the blood to enable the bidirectional transference of adipose fat and blood glucose from the liver, and are a major component of human skin oils (Wikipedia). De novo biosynthesis of triglycerides is also known as the phosphatidic acid pathway, and it is mainly associated with the liver and adipose tissue. All membrane-localized enzymes are coloured dark green in the image. First, dihydroxyacetone phosphate (or glycerone phosphate) from glycolysis is used by the cytosolic enzyme glycerol-3-phosphate dehydrogenase [NAD(+)] to synthesize sn-glycerol 3-phosphate. Second, the mitochondrial outer membrane enzyme glycerol-3-phosphate acyltransferase esterifies an acyl-group to the sn-1 position of sn-glycerol 3-phosphate to form 1-acyl-sn-glycerol 3-phosphate (lysophosphatidic acid or LPA). The next three steps are localized to the endoplasmic reticulum membrane. The enzyme 1-acyl-sn-glycerol-3-phosphate acyltransferase converts LPA into phosphatidic acid (1,2-diacyl-sn-glycerol 3-phosphate) by esterifying an acyl-group to the sn-2 position of the glycerol backbone. Next, magnesium-dependent phosphatidate phosphatase catalyzes the conversion of phosphatidic acid into diacylglycerol. Last, the enzyme diacylglycerol O-acyltransferase synthesizes triacylglycerol from diacylglycerol and a fatty acyl-CoA.

## Reactions and transport
1. NADH + Dihydroxyacetone phosphate + Hydrogen Ion => NAD + Glycerol 3-phosphate; catalysed by Glycerol-3-phosphate dehydrogenase [NAD(+)], cytoplasmic (Gpd1l)
2. Dihomo-gamma-Linolenoyl-CoA + Glycerol 3-phosphate => Coenzyme A + LPA(20:3(8Z,11Z,14Z)/0:0); catalysed by Glycerol-3-phosphate acyltransferase 2, mitochondrial (Gpat2)
3. Transport: LPA(20:3(8Z,11Z,14Z)/0:0) [Mitochondrial Outer Membrane] => LPA(20:3(8Z,11Z,14Z)/0:0) [Endoplasmic Reticulum Membrane]
4. LPA(20:3(8Z,11Z,14Z)/0:0) + Adrenoyl-CoA => Coenzyme A + PA(20:3(8Z,11Z,14Z)/22:4(7Z,10Z,13Z,16Z)); catalysed by 1-acylglycerol-3-phosphate O-acyltransferase 1
5. Water + PA(20:3(8Z,11Z,14Z)/22:4(7Z,10Z,13Z,16Z)) => DG(20:3(8Z,11Z,14Z)/22:4(7Z,10Z,13Z,16Z)/0:0) + Phosphate; catalysed by Lipin 2
6. DG(20:3(8Z,11Z,14Z)/22:4(7Z,10Z,13Z,16Z)/0:0) + Adrenoyl-CoA => Coenzyme A + TG(20:3(8Z,11Z,14Z)/22:4(7Z,10Z,13Z,16Z)/22:4(7Z,10Z,13Z,16Z)); catalysed by Diacylglycerol O-acyltransferase (Dgat1)

## Linked pathways
Glycolysis via Dihydroxyacetone phosphate

## Proteins
Glycerol-3-phosphate dehydrogenase [NAD(+)] (Gpd1l, D3ZAP9); Glycerol-3-phosphate acyltransferase 2, mitochondrial (Gpat2, D3ZI76); 1-acylglycerol-3-phosphate O-acyltransferase 1; Lipin 2; Diacylglycerol O-acyltransferase 1 (Dgat1, Q9ERM3)

## Metabolites
Adrenoyl-CoA; Coenzyme A; DG(20:3(8Z,11Z,14Z)/22:4(7Z,10Z,13Z,16Z)/0:0); Dihomo-gamma-Linolenoyl-CoA; Dihydroxyacetone phosphate; Glycerol 3-phosphate; Hydrogen Ion; LPA(20:3(8Z,11Z,14Z)/0:0); NAD; NADH; PA(20:3(8Z,11Z,14Z)/22:4(7Z,10Z,13Z,16Z)); Phosphate; TG(20:3(8Z,11Z,14Z)/22:4(7Z,10Z,13Z,16Z)/22:4(7Z,10Z,13Z,16Z)); Water

Pathway: De Novo Triacylglycerol Biosynthesis TG(20:3(8Z,11Z,14Z)/22:4(7Z,10Z,13Z,16Z)/22:4(7Z,10Z,13Z,16Z)) (SMP0092040, PW093061)